# Biosynthesis of nucleotide sugars - Chlamydia gallinacea
KEGG pathway cgz01250
Organism: Chlamydia gallinacea (Prokaryotes > Bacteria > Chlamydiota > Chlamydia)
Projected from a reference pathway through KEGG orthologs, so not all of it need apply to this organism.
Class: Pathway map

UDP-GlcNAc biosynthesis, prokaryotes, Fru-6P => UDP-GlcNAc (module M00909, complete in this genome)
Step 1: D-Fructose 6-phosphate => D-Glucosamine 6-phosphate. L-Glutamine + D-Fructose 6-phosphate <=> L-Glutamate + D-Glucosamine 6-phosphate (R00768, EC 2.6.1.16). Catalysed by glutamine---fructose-6-phosphate transaminase (isomerizing): M787_000800.
Step 2: D-Glucosamine 6-phosphate => alpha-D-Glucosamine 1-phosphate. alpha-D-Glucosamine 1-phosphate <=> D-Glucosamine 6-phosphate (R02060, EC 5.4.2.10). Catalysed by phosphoglucosamine mutase: M787_000805.
Step 3: alpha-D-Glucosamine 1-phosphate => N-Acetyl-alpha-D-glucosamine 1-phosphate. Acetyl-CoA + alpha-D-Glucosamine 1-phosphate <=> CoA + N-Acetyl-alpha-D-glucosamine 1-phosphate (R05332, EC 2.3.1.157). Catalysed by glucosamine-1-phosphate N-acetyltransferase: M787_001885.
Step 4: N-Acetyl-alpha-D-glucosamine 1-phosphate => UDP-N-acetyl-alpha-D-glucosamine. UTP + N-Acetyl-alpha-D-glucosamine 1-phosphate <=> Diphosphate + UDP-N-acetyl-alpha-D-glucosamine (R00416, EC 2.7.7.23). Catalysed by UDP-N-acetylglucosamine/UDP-N-acetylgalactosamine diphosphorylase: M787_001390.

UDP-MurNAc biosynthesis, Fru-6P => UDP-MurNAc (module M00995, partly present)
Step 1: D-Fructose 6-phosphate => D-Glucosamine 6-phosphate. Reaction R00768 (M787_000800), as in step 1 of module M00909.
Step 2: D-Glucosamine 6-phosphate => alpha-D-Glucosamine 1-phosphate. Reaction R02060 (M787_000805), as in step 2 of module M00909.
Step 3: alpha-D-Glucosamine 1-phosphate => N-Acetyl-alpha-D-glucosamine 1-phosphate. Reaction R05332 (M787_001885), as in step 3 of module M00909.
Step 4: N-Acetyl-alpha-D-glucosamine 1-phosphate => UDP-N-acetyl-alpha-D-glucosamine. Reaction R00416 (M787_001390), as in step 4 of module M00909.
Step 5: UDP-N-acetyl-alpha-D-glucosamine => UDP-N-acetyl-3-(1-carboxyvinyl)-D-glucosamine. Phosphoenolpyruvate + UDP-N-acetyl-alpha-D-glucosamine <=> UDP-N-acetyl-3-(1-carboxyvinyl)-D-glucosamine + Orthophosphate (R00660, EC 2.5.1.7). Catalysed by UDP-N-acetylglucosamine 1-carboxyvinyltransferase: M787_002790.
Step 6: UDP-N-acetyl-3-(1-carboxyvinyl)-D-glucosamine => UDP-N-acetylmuramate. UDP-N-acetylmuramate + NAD+ <=> UDP-N-acetyl-3-(1-carboxyvinyl)-D-glucosamine + NADH + H+ (R03191, EC 1.3.1.98). Catalysed by UDP-N-acetylmuramate dehydrogenase: M787_000725. Alternatively: UDP-N-acetylmuramate + NADP+ <=> UDP-N-acetyl-3-(1-carboxyvinyl)-D-glucosamine + NADPH + H+ (R03192, EC 1.3.1.98). Catalysed by UDP-N-acetylmuramate dehydrogenase: M787_000725.

CMP-KDO biosynthesis, ribulose-5P => CMP-KDO (module M00063, partly present)
Step 1: D-Ribulose 5-phosphate => D-Arabinose 5-phosphate. D-Arabinose 5-phosphate <=> D-Ribulose 5-phosphate (R01530, EC 5.3.1.13). Catalysed by arabinose-5-phosphate isomerase: M787_003025.
Step 2: D-Arabinose 5-phosphate => 3-Deoxy-D-manno-octulosonate 8-phosphate. 3-Deoxy-D-manno-octulosonate 8-phosphate + Orthophosphate <=> Phosphoenolpyruvate + D-Arabinose 5-phosphate + H2O (R03254, EC 2.5.1.55). Catalysed by 2-dehydro-3-deoxyphosphooctonate aldolase (KDO 8-P synthase): M787_002010.
Step 3: 3-Deoxy-D-manno-octulosonate 8-phosphate => 3-Deoxy-D-manno-octulosonate. Reaction R03350. No gene is listed for this step.
Step 4: 3-Deoxy-D-manno-octulosonate => CMP-3-deoxy-D-manno-octulosonate. CTP + 3-Deoxy-D-manno-octulosonate <=> Diphosphate + CMP-3-deoxy-D-manno-octulosonate (R03351, EC 2.7.7.38). Catalysed by 3-deoxy-manno-octulosonate cytidylyltransferase (CMP-KDO synthetase): M787_004595.

Further reactions
  D-Mannose 6-phosphate <=> D-Mannose 1-phosphate (R01818, EC 5.4.2.8). Catalysed by phosphomannomutase: M787_003510.
  N-Acetyl-alpha-D-galactosamine 1-phosphate => UDP-N-acetyl-D-galactosamine. UTP + N-Acetyl-alpha-D-galactosamine 1-phosphate <=> Diphosphate + UDP-N-acetyl-D-galactosamine (R10183, EC 2.7.7.83). Catalysed by UDP-N-acetylglucosamine/UDP-N-acetylgalactosamine diphosphorylase: M787_001390.
  D-Glucose 1-phosphate => ADP-glucose. ATP + D-Glucose 1-phosphate <=> Diphosphate + ADP-glucose (R00948, EC 2.7.7.27). Catalysed by glucose-1-phosphate adenylyltransferase: M787_002605.
  alpha-D-Glucose 6-phosphate <=> D-Fructose 6-phosphate (R13199, EC 5.3.1.9). Catalysed by glucose-6-phosphate isomerase: M787_000525.

Modules complete in this genome
  UDP-GlcNAc biosynthesis, prokaryotes, Fru-6P => UDP-GlcNAc (M00909)
